A KEGG organism pathway
Organism: Sphingopyxis sp. EG6 (Prokaryotes > Bacteria > Alphaproteobacteria > Sphingopyxis)
Derived from the reference map by orthology, which does not show that the pathway is active here.
Only part of this genome's gene assignments is listed here.

Interactions and regulation (reference wiring, genes placed by orthology)
- Key: -> activation, -| inhibition, => induced expression, =| repressed expression, --- binding, -+- dissociation, ..> indirect effect, -/- lost interaction, ... state change.
- UDPMurNAc(oyl-L-Ala-D-gamma-Glu-L-Lys-D-Ala-D-Ala) -| SPYCW_0981 [ampR]
- SPYCW_0981 [ampR] =| SPYCW_0335 [ampC]
- SPYCW_0335 [ampC] -| beta-Lactam antibiotics
- beta-Lactam antibiotics -| SPYCW_0869 [mrcA]; SPYCW_1943 [mrdA]; SPYCW_2207 [ftsI]; cusC/SPYCW_0055 [tolC]/SPYCW_3133 [oprM]
- beta-Lactam antibiotics -> ampG/SPYCW_0074 [ampG] (indirect effect)
- ampG/SPYCW_0074 [ampG] -> SPYCW_1886 [nagZ] (indirect effect)
- SPYCW_1886 [nagZ] -| SPYCW_0981 [ampR] (indirect effect)
- SPYCW_2760 [penP] -| beta-Lactam antibiotics
- SPYCW_0982 [bla2] -| beta-Lactam antibiotics

Genes
- SPYCW_1886: beta-N-acetylhexosaminidase [K01207; EC 3.2.1.52]
- SPYCW_0335: beta-lactamase class C [K01467; EC 3.5.2.6]
- SPYCW_2207: cell division protein FtsI (penicillin-binding protein 3) [K03587; EC 3.4.16.4]
- SPYCW_0869: penicillin-binding protein 1A [K05366; EC 2.4.99.28, 3.4.16.4]
- SPYCW_1943: penicillin-binding protein 2 [K05515; EC 3.4.16.4]
- SPYCW_0074: MFS transporter, PAT family, beta-lactamase induction signal transducer AmpG [K08218]
- ampG (SPYCW_1564): MFS transporter, PAT family, beta-lactamase induction signal transducer AmpG [K08218]
- SPYCW_0055: type I secretion outer membrane protein TolC [K12340]
- SPYCW_2760: beta-lactamase class A [K17836; EC 3.5.2.6]
- SPYCW_0982: metallo-beta-lactamase class B [K17837; EC 3.5.2.6]
- SPYCW_0981: LysR family transcriptional regulator, regulator of gene expression of beta-lactamase [K17850]
- cusC (SPYCW_0871): outer membrane protein, multidrug efflux system [K18139]
- SPYCW_3133: outer membrane protein, multidrug efflux system [K18139]

Name of this pathway: beta-Lactam resistance - Sphingopyxis sp. EG6
KEGG pathway speg01501
Class: Human Diseases > Drug resistance: antimicrobial
